RBA model of TFA model of The Consensus Genome-Scale Metabolic Model of Yeast (SchubertP/DeleteriousGenes): Transport [erm, vm]
Organism: Saccharomyces cerevisiae S288C
40 reactions.

reaction | equation | compartment | EC | gene rule | PMID
phosphatidate (1-16:0, 2-16:1) transport, ER membrane-vacuolar membrane | phosphatidate (1-16:0, 2-16:1) [endoplasmic reticulum membrane] <-> phosphatidate (1-16:0, 2-16:1) [vacuolar membrane] | several | - | - | -
phosphatidate (1-16:0, 2-18:1) transport, ER membrane-vacuolar membrane | phosphatidate (1-16:0, 2-18:1) [endoplasmic reticulum membrane] <-> phosphatidate (1-16:0, 2-18:1) [vacuolar membrane] | several | - | - | -
phosphatidate (1-16:1, 2-16:1) transport, ER membrane-vacuolar membrane | phosphatidate (1-16:1, 2-16:1) [endoplasmic reticulum membrane] <-> phosphatidate (1-16:1, 2-16:1) [vacuolar membrane] | several | - | - | -
phosphatidate (1-16:1, 2-18:1) transport, ER membrane-vacuolar membrane | phosphatidate (1-16:1, 2-18:1) [endoplasmic reticulum membrane] <-> phosphatidate (1-16:1, 2-18:1) [vacuolar membrane] | several | - | - | -
phosphatidate (1-18:0, 2-16:1) transport, ER membrane-vacuolar membrane | phosphatidate (1-18:0, 2-16:1) [endoplasmic reticulum membrane] <-> phosphatidate (1-18:0, 2-16:1) [vacuolar membrane] | several | - | - | -
phosphatidate (1-18:0, 2-18:1) transport, ER membrane-vacuolar membrane | phosphatidate (1-18:0, 2-18:1) [endoplasmic reticulum membrane] <-> phosphatidate (1-18:0, 2-18:1) [vacuolar membrane] | several | - | - | -
phosphatidate (1-18:1, 2-16:1) transport, ER membrane-vacuolar membrane | phosphatidate (1-18:1, 2-16:1) [endoplasmic reticulum membrane] <-> phosphatidate (1-18:1, 2-16:1) [vacuolar membrane] | several | - | - | -
phosphatidate (1-18:1, 2-18:1) transport, ER membrane-vacuolar membrane | phosphatidate (1-18:1, 2-18:1) [endoplasmic reticulum membrane] <-> phosphatidate (1-18:1, 2-18:1) [vacuolar membrane] | several | - | - | -
1-phosphatidyl-1D-myo-inositol (1-16:0, 2-16:1) transport, ER membrane-vacuolar membrane | 1-phosphatidyl-1D-myo-inositol (1-16:0, 2-16:1) [endoplasmic reticulum membrane] <-> 1-phosphatidyl-1D-myo-inositol (1-16:0, 2-16:1) [vacuolar membrane] | several | - | - | -
1-phosphatidyl-1D-myo-inositol (1-16:0, 2-18:1) transport, ER membrane-vacuolar membrane | 1-phosphatidyl-1D-myo-inositol (1-16:0, 2-18:1) [endoplasmic reticulum membrane] <-> 1-phosphatidyl-1D-myo-inositol (1-16:0, 2-18:1) [vacuolar membrane] | several | - | - | -
1-phosphatidyl-1D-myo-inositol (1-16:1, 2-16:1) transport, ER membrane-vacuolar membrane | 1-phosphatidyl-1D-myo-inositol (1-16:1, 2-16:1) [endoplasmic reticulum membrane] <-> 1-phosphatidyl-1D-myo-inositol (1-16:1, 2-16:1) [vacuolar membrane] | several | - | - | -
1-phosphatidyl-1D-myo-inositol (1-16:1, 2-18:1) transport, ER membrane-vacuolar membrane | 1-phosphatidyl-1D-myo-inositol (1-16:1, 2-18:1) [endoplasmic reticulum membrane] <-> 1-phosphatidyl-1D-myo-inositol (1-16:1, 2-18:1) [vacuolar membrane] | several | - | - | -
1-phosphatidyl-1D-myo-inositol (1-18:0, 2-16:1) transport, ER membrane-vacuolar membrane | 1-phosphatidyl-1D-myo-inositol (1-18:0, 2-16:1) [endoplasmic reticulum membrane] <-> 1-phosphatidyl-1D-myo-inositol (1-18:0, 2-16:1) [vacuolar membrane] | several | - | - | -
1-phosphatidyl-1D-myo-inositol (1-18:0, 2-18:1) transport, ER membrane-vacuolar membrane | 1-phosphatidyl-1D-myo-inositol (1-18:0, 2-18:1) [endoplasmic reticulum membrane] <-> 1-phosphatidyl-1D-myo-inositol (1-18:0, 2-18:1) [vacuolar membrane] | several | - | - | -
1-phosphatidyl-1D-myo-inositol (1-18:1, 2-16:1) transport, ER membrane-vacuolar membrane | 1-phosphatidyl-1D-myo-inositol (1-18:1, 2-16:1) [endoplasmic reticulum membrane] <-> 1-phosphatidyl-1D-myo-inositol (1-18:1, 2-16:1) [vacuolar membrane] | several | - | - | -
1-phosphatidyl-1D-myo-inositol (1-18:1, 2-18:1) transport, ER membrane-vacuolar membrane | 1-phosphatidyl-1D-myo-inositol (1-18:1, 2-18:1) [endoplasmic reticulum membrane] <-> 1-phosphatidyl-1D-myo-inositol (1-18:1, 2-18:1) [vacuolar membrane] | several | - | - | -
1-phosphatidyl-1D-myo-inositol 3-phosphate (1-16:0, 2-16:1) transport, vacuolar membrane-ER membrane | 1-phosphatidyl-1D-myo-inositol 3-phosphate (1-16:0, 2-16:1) [vacuolar membrane] <-> 1-phosphatidyl-1D-myo-inositol 3-phosphate (1-16:0, 2-16:1) [endoplasmic reticulum membrane] | several | - | - | -
1-phosphatidyl-1D-myo-inositol 3-phosphate (1-16:0, 2-18:1) transport, vacuolar membrane-ER membrane | 1-phosphatidyl-1D-myo-inositol 3-phosphate (1-16:0, 2-18:1) [vacuolar membrane] <-> 1-phosphatidyl-1D-myo-inositol 3-phosphate (1-16:0, 2-18:1) [endoplasmic reticulum membrane] | several | - | - | -
1-phosphatidyl-1D-myo-inositol 3-phosphate (1-16:1, 2-16:1) transport, vacuolar membrane-ER membrane | 1-phosphatidyl-1D-myo-inositol 3-phosphate (1-16:1, 2-16:1) [vacuolar membrane] <-> 1-phosphatidyl-1D-myo-inositol 3-phosphate (1-16:1, 2-16:1) [endoplasmic reticulum membrane] | several | - | - | -
1-phosphatidyl-1D-myo-inositol 3-phosphate (1-16:1, 2-18:1) transport, vacuolar membrane-ER membrane | 1-phosphatidyl-1D-myo-inositol 3-phosphate (1-16:1, 2-18:1) [vacuolar membrane] <-> 1-phosphatidyl-1D-myo-inositol 3-phosphate (1-16:1, 2-18:1) [endoplasmic reticulum membrane] | several | - | - | -
1-phosphatidyl-1D-myo-inositol 3-phosphate (1-18:0, 2-16:1) transport, vacuolar membrane-ER membrane | 1-phosphatidyl-1D-myo-inositol 3-phosphate (1-18:0, 2-16:1) [vacuolar membrane] <-> 1-phosphatidyl-1D-myo-inositol 3-phosphate (1-18:0, 2-16:1) [endoplasmic reticulum membrane] | several | - | - | -
1-phosphatidyl-1D-myo-inositol 3-phosphate (1-18:0, 2-18:1) transport, vacuolar membrane-ER membrane | 1-phosphatidyl-1D-myo-inositol 3-phosphate (1-18:0, 2-18:1) [vacuolar membrane] <-> 1-phosphatidyl-1D-myo-inositol 3-phosphate (1-18:0, 2-18:1) [endoplasmic reticulum membrane] | several | - | - | -
1-phosphatidyl-1D-myo-inositol 3-phosphate (1-18:1, 2-16:1) transport, vacuolar membrane-ER membrane | 1-phosphatidyl-1D-myo-inositol 3-phosphate (1-18:1, 2-16:1) [vacuolar membrane] <-> 1-phosphatidyl-1D-myo-inositol 3-phosphate (1-18:1, 2-16:1) [endoplasmic reticulum membrane] | several | - | - | -
1-phosphatidyl-1D-myo-inositol 3-phosphate (1-18:1, 2-18:1) transport, vacuolar membrane-ER membrane | 1-phosphatidyl-1D-myo-inositol 3-phosphate (1-18:1, 2-18:1) [vacuolar membrane] <-> 1-phosphatidyl-1D-myo-inositol 3-phosphate (1-18:1, 2-18:1) [endoplasmic reticulum membrane] | several | - | - | -
phosphatidylethanolamine (1-16:0, 2-16:1) transport, vacuolar membrane-ER membrane | phosphatidylethanolamine (1-16:0, 2-16:1) [vacuolar membrane] <-> phosphatidylethanolamine (1-16:0, 2-16:1) [endoplasmic reticulum membrane] | several | - | - | -
phosphatidylethanolamine (1-16:0, 2-18:1) transport, vacuolar membrane-ER membrane | phosphatidylethanolamine (1-16:0, 2-18:1) [vacuolar membrane] <-> phosphatidylethanolamine (1-16:0, 2-18:1) [endoplasmic reticulum membrane] | several | - | - | -
phosphatidylethanolamine (1-16:1, 2-16:1) transport, vacuolar membrane-ER membrane | phosphatidylethanolamine (1-16:1, 2-16:1) [vacuolar membrane] <-> phosphatidylethanolamine (1-16:1, 2-16:1) [endoplasmic reticulum membrane] | several | - | - | -
phosphatidylethanolamine (1-16:1, 2-18:1) transport, vacuolar membrane-ER membrane | phosphatidylethanolamine (1-16:1, 2-18:1) [vacuolar membrane] <-> phosphatidylethanolamine (1-16:1, 2-18:1) [endoplasmic reticulum membrane] | several | - | - | -
phosphatidylethanolamine (1-18:0, 2-16:1) transport, vacuolar membrane-ER membrane | phosphatidylethanolamine (1-18:0, 2-16:1) [vacuolar membrane] <-> phosphatidylethanolamine (1-18:0, 2-16:1) [endoplasmic reticulum membrane] | several | - | - | -
phosphatidylethanolamine (1-18:0, 2-18:1) transport, vacuolar membrane-ER membrane | phosphatidylethanolamine (1-18:0, 2-18:1) [vacuolar membrane] <-> phosphatidylethanolamine (1-18:0, 2-18:1) [endoplasmic reticulum membrane] | several | - | - | -
phosphatidylethanolamine (1-18:1, 2-16:1) transport, vacuolar membrane-ER membrane | phosphatidylethanolamine (1-18:1, 2-16:1) [vacuolar membrane] <-> phosphatidylethanolamine (1-18:1, 2-16:1) [endoplasmic reticulum membrane] | several | - | - | -
phosphatidylethanolamine (1-18:1, 2-18:1) transport, vacuolar membrane-ER membrane | phosphatidylethanolamine (1-18:1, 2-18:1) [vacuolar membrane] <-> phosphatidylethanolamine (1-18:1, 2-18:1) [endoplasmic reticulum membrane] | several | - | - | -
phosphatidyl-L-serine (1-16:0, 2-16:1) transport, ER membrane-vacuolar membrane | phosphatidyl-L-serine (1-16:0, 2-16:1) [endoplasmic reticulum membrane] <-> phosphatidyl-L-serine (1-16:0, 2-16:1) [vacuolar membrane] | several | - | - | -
phosphatidyl-L-serine (1-16:0, 2-18:1) transport, ER membrane-vacuolar membrane | phosphatidyl-L-serine (1-16:0, 2-18:1) [endoplasmic reticulum membrane] <-> phosphatidyl-L-serine (1-16:0, 2-18:1) [vacuolar membrane] | several | - | - | -
phosphatidyl-L-serine (1-16:1, 2-16:1) transport, ER membrane-vacuolar membrane | phosphatidyl-L-serine (1-16:1, 2-16:1) [endoplasmic reticulum membrane] <-> phosphatidyl-L-serine (1-16:1, 2-16:1) [vacuolar membrane] | several | - | - | -
phosphatidyl-L-serine (1-16:1, 2-18:1) transport, ER membrane-vacuolar membrane | phosphatidyl-L-serine (1-16:1, 2-18:1) [endoplasmic reticulum membrane] <-> phosphatidyl-L-serine (1-16:1, 2-18:1) [vacuolar membrane] | several | - | - | -
phosphatidyl-L-serine (1-18:0, 2-16:1) transport, ER membrane-vacuolar membrane | phosphatidyl-L-serine (1-18:0, 2-16:1) [endoplasmic reticulum membrane] <-> phosphatidyl-L-serine (1-18:0, 2-16:1) [vacuolar membrane] | several | - | - | -
phosphatidyl-L-serine (1-18:0, 2-18:1) transport, ER membrane-vacuolar membrane | phosphatidyl-L-serine (1-18:0, 2-18:1) [endoplasmic reticulum membrane] <-> phosphatidyl-L-serine (1-18:0, 2-18:1) [vacuolar membrane] | several | - | - | -
phosphatidyl-L-serine (1-18:1, 2-16:1) transport, ER membrane-vacuolar membrane | phosphatidyl-L-serine (1-18:1, 2-16:1) [endoplasmic reticulum membrane] <-> phosphatidyl-L-serine (1-18:1, 2-16:1) [vacuolar membrane] | several | - | - | -
phosphatidyl-L-serine (1-18:1, 2-18:1) transport, ER membrane-vacuolar membrane | phosphatidyl-L-serine (1-18:1, 2-18:1) [endoplasmic reticulum membrane] <-> phosphatidyl-L-serine (1-18:1, 2-18:1) [vacuolar membrane] | several | - | - | -